One subsystem of LPL_AU3 (Devlin-Moyer/macaw), a genome-scale metabolic model of Lactiplantibacillus plantarum WCFS1: 295 reactions and 289 genes (part 2 of 2).

- Farnesyl diphosphate + Isopentenyl diphosphate => Diphosphate + Geranylgeranyl diphosphate C20H33O7P2 in the cytosol. Farnesyltranstransferase (EC 2.5.1.29), encoded by lp_1602.
- 2 Geranylgeranyl diphosphate C20H33O7P2 => Diphosphate + Prephytoene diphosphate in the cytosol. Geranylgeranyl-diphosphate geranylgeranyl-diphosphate geranylgeranyltransferase (EC 2.5.1.32, 2.5.1.99), encoded by lp_3263.
- Farnesyl diphosphate + 5 Isopentenyl diphosphate => 5 Diphosphate + All-trans-Octaprenyl diphosphate in the cytosol. Octaprenyl pyrophosphate synthase (EC 2.5.1.90), encoded by (lp_1066) or (lp_1134).
- 1,4-Dihydroxy-2-naphthoate + H+ + All-trans-Octaprenyl diphosphate => Diphosphate + 2-Demethylmenaquinol 8 + CO2 in the cytosol. 1,4-dihydroxy-2-naphthoate octaprenyltransferase (EC 2.5.1.74), encoded by (lp_1546) or (lp_1135) or (lp_1715).
- 2-Demethylmenaquinol 8 + S-Adenosyl-L-methionine => S-Adenosyl-L-homocysteine + H+ + Menaquinol 8 in the cytosol. S-adenosylmethione:2-demthylmenaquinole methyltransferase (menaquinone 8) (EC 2.1.1.163), encoded by lp_3431.
- 2 Farnesyl diphosphate + H+ + NADPH => NADP+ + 2 Diphosphate + Squalene C30H50 in the cytosol. Squalene synthase (EC 2.5.1.21), encoded by lp_3262.
- Isopentenyl diphosphate <=> Dimethylallyl diphosphate in the cytosol. Isopentenyl-diphosphate D-isomerase (EC 5.3.3.2), encoded by lp_1732.
- ADP C10H12N5O10P2 + Phosphoenolpyruvate + H+ => Pyruvate + ATP C10H12N5O13P3 in the cytosol. Pyruvate kinase (EC 2.7.1.40), encoded by (lp_1897) or (lp_1675).
- GDP C10H12N5O11P2 + H+ + Phosphoenolpyruvate => GTP C10H12N5O14P3 + Pyruvate in the cytosol. Pyruvate kinase(3) (EC 2.7.1.40), encoded by lp_1897.
- UDP C9H11N2O12P2 + H+ + Phosphoenolpyruvate => Pyruvate + UTP C9H11N2O15P3 in the cytosol. Pyruvate kinase(2) (EC 2.7.1.40), encoded by lp_1897.
- ATP C10H12N5O13P3 + UDP C9H11N2O12P2 <=> ADP C10H12N5O10P2 + UTP C9H11N2O15P3 in the cytosol. Nucleoside-diphosphate kinase (ATP:UDP) (EC 2.7.4.6), encoded by (lp_1058) or (lp_0242).
- UTP C9H11N2O15P3 + R Mevalonate C6H11O4 => H+ + UDP C9H11N2O12P2 + R 5 Phosphomevalonate C6H10O7P in the cytosol. Mevalonate kinase  utp (EC 2.7.1.36), encoded by lp_1735.
- H+ + IDP C10H11N4O11P2 + Phosphoenolpyruvate => Pyruvate + ITP C10H11N4O14P3 in the cytosol. Pyruvate kinase(5) (EC 2.7.1.40), encoded by lp_1897.
- ATP C10H12N5O13P3 + IDP C10H11N4O11P2 <=> ITP C10H11N4O14P3 + ADP C10H12N5O10P2 in the cytosol. Nucleoside diphosphate kinase  ATPIDP (EC 2.7.4.6), encoded by lp_0242.
- H2O + D-Fructose 1,6-bisphosphate => D-Fructose 6-phosphate + Phosphate in the cytosol. Fructose-bisphosphatase (EC 3.1.3.11), encoded by (lp_2147) or (lp_0475).
- Hydroxypyruvate + H+ + NADH => NAD+ + (R)-Glycerate in the cytosol. Hydroxypyruvate reductase (NADH) (EC 1.1.1.26, 1.1.1.29, 1.1.1.81), encoded by (lp_0785) or (lp_2684) or (lp_1280) or (lp_0874) or (lp_2057).
- N6-(1,2-Dicarboxyethyl)-AMP <=> Fumarate + AMP C10H12N5O7P in the cytosol. Adenylsuccinate lyase (EC 4.3.2.2), encoded by lp_3269.
- H2O + Fumarate <=> L-Malate in the cytosol. Fumarase (EC 4.2.1.2), encoded by (lp_1089 and lp_1090) or (lp_1112) or (lp_1089).
- L-Malate + NAD+ <=> Oxaloacetate + H+ + NADH in the cytosol. Malate dehydrogenase (EC 1.1.1.299, 1.1.1.37), encoded by (lp_0537) or (lp_1101) or (lp_1245) or (lp_2349) or (lp_0350) or (lp_3150).
- ATP C10H12N5O13P3 + Oxaloacetate => ADP C10H12N5O10P2 + Phosphoenolpyruvate + CO2 in the cytosol. Phosphoenolpyruvate carboxykinase (EC 4.1.1.49), encoded by lp_3418.
- FAD + Succinate <=> FADH2 + Fumarate in the cytosol. Succinate dehydrogenase (EC 1.3.5.1), encoded by (lp_2733) or (lp_0952) or (lp_0055) or (lp_2732) or (lp_3491) or (lp_1425) or (lp_1424).
- N(omega)-(L-Arginino)succinate <=> L-Arginine + Fumarate in the cytosol. Argininosuccinate lyase (EC 4.3.2.1), encoded by (lp_0775) or (lp_0776).
- ATP C10H12N5O13P3 + H2O + L-Methionine => S-Adenosyl-L-methionine + Diphosphate + Phosphate in the cytosol. Methionine adenosyltransferase (EC 2.5.1.6), encoded by lp_1301.
- 2-Octaprenyl-6-methoxy-1,4-benzoquinone + S-Adenosyl-L-methionine => S-Adenosyl-L-homocysteine + 2-Octaprenyl-3-methyl-6-methoxy-1,4-benzoquinone + H+ in the cytosol. URFGTT (EC 2.1.1.163, 2.1.1.201), encoded by lp_3431.
- 2-Octaprenyl-3-methyl-5-hydroxy-6-methoxy-1,4-benzoquinol + S-Adenosyl-L-methionine => H+ + S-Adenosyl-L-homocysteine + Ubiquinol-8 in the cytosol. 3-Dimethylubiquinonol 3-methyltransferase (EC 2.1.1.64), encoded by lp_1533.
- S-Adenosyl-L-methionine + Demethylphylloquinone => S-Adenosyl-L-homocysteine + Phylloquinone + H+ in the cytosol. Demethylphylloquinone methyltransferase (EC 2.1.1.163), encoded by lp_3431.
- 2-Octaprenyl-6-hydroxyphenol + S-Adenosyl-L-methionine => 2-Octaprenyl-6-methoxyphenol + S-Adenosyl-L-homocysteine + H+ in the cytosol. 2-octaprenyl-6-hydroxyphenol methylase (EC 2.1.1.222), encoded by lp_1533.
- S-Adenosyl-L-methionine + L-Homocysteine => S-Adenosyl-L-homocysteine + H+ + L-Methionine in the cytosol. Homocysteine S-methyltransferase (EC 2.1.1, 2.1.1.10), encoded by (lp_2202) or (lp_1298) or (lp_1374).
- NAD+ + Dihydrolipoamide C8H17NOS2 => H+ + NADH + Lipoamide C8H15NOS2 in the cytosol. Pyruvate dehydrogenase (dihydrolipoamide dehydrogenase) reversible (EC 1.8.1, 1.8.1.4), encoded by lp_2151.
- H+ + 2 Oxoadipate C6H6O5 + Lipoamide C8H15NOS2 => CO2 + S-Glutaryldihydrolipoamide in the cytosol. 2 Oxoadipatelipoamde 2 oxidoreductase decarboxylating and acceptor succinylating (EC 1.2.4.2), encoded by lp_2152.
- CoA + S Succinyldihydrolipoamide C12H20NO4S2 <=> Succinyl-CoA + Dihydrolipoamide C8H17NOS2 in the cytosol. Oxoglutarate dehydrogenase (dihydrolipoamide S-succinyltransferase) (EC 2.3.1.61), encoded by lp_2152.
- L-Homoserine + Succinyl-CoA => CoA + O-Succinyl-L-homoserine in the cytosol. Homoserine O-succinyltransferase (EC 2.3.1.46), encoded by lp_2537.
- L-Cysteine + O-Succinyl-L-homoserine => L-Cystathionine + H+ + Succinate in the cytosol. O-succinylhomoserine lyase (L-cysteine) (EC 2.5.1.48), encoded by (lp_2634) or (lp_2536) or (lp_0255).
- Hydrogen sulfide + O-Succinyl-L-homoserine <=> H+ + L-Homocysteine + Succinate in the cytosol. O-succinylhomoserine lyase (H2S) (EC 2.5.1.-, 2.5.1.48), encoded by (lp_2536) or (lp_0255).
- L-Homocysteine + 5 Methyltetrahydropteroyltri L glutamate C25H36N8O12 => L-Methionine + Tetrahydropteroyltri L glutamate C24H34N8O12 in the cytosol. 5 methyltetrahydropteroyltriglutamate homocysteine S methyltransferase (EC 2.1.1.14), encoded by lp_1375.
- L-Homocysteine + S-Methyl-L-methionine => 2 L-Methionine + H+ in the cytosol. Homocysteine Methyltransferase (EC 2.1.1.10), encoded by lp_1298.
- 5-Methyltetrahydrofolate + L-Homocysteine => L-Methionine + 5,6,7,8-Tetrahydrofolate + H+ in the cytosol. Methionine synthase (EC 2.1.1.13), encoded by (lp_1374 and lp_1375) or (lp_1375) or (lp_1374).
- Hydrogen sulfide + O-Acetyl-L-serine => H+ + L-Cysteine + Acetate in the cytosol. Cysteine synthase (EC 2.5.1.47, 2.5.1.65), encoded by (lp_2536) or (lp_0256).
- L-Cysteine + H2O => Hydrogen sulfide + Ammonium + Pyruvate in the cytosol. Cysteine Desulfhydrase (EC 4.4.1.1, 4.4.1.28, 4.4.1.8), encoded by lp_0255.
- GTP C10H12N5O14P3 + R Mevalonate C6H11O4 => GDP C10H12N5O11P2 + R 5 Phosphomevalonate C6H10O7P + H+ in the cytosol. Mevalonate kinase  gtp (EC 2.7.1.36), encoded by lp_1735.
- 3-Octaprenyl-4-hydroxybenzoate + H+ => CO2 + 2-Octaprenylphenol in the cytosol. Octaprenyl-hydroxybenzoate decarboxylase (EC 4.1.1.98), encoded by (lp_0271 and lp_2945) or (lp_2945) or (lp_0271).
- 2 Hydrogen peroxide => 2 H2O + O2 in the cytosol. Catalase (EC 1.11.1.21, 1.11.1.6), encoded by lp_3578.
- AMP C10H12N5O7P + ATP C10H12N5O13P3 <=> 2 ADP C10H12N5O10P2 in the cytosol. Adenylate kinase (EC 2.7.4.3), encoded by lp_1058.
- AMP C10H12N5O7P + H2O => Adenosine + Phosphate in the cytosol. 5'-nucleotidase (AMP) (EC 3.1.3.5), encoded by (lp_2235) or (lp_3400).
- ATP C10H12N5O13P3 + GDP C10H12N5O11P2 <=> GTP C10H12N5O14P3 + ADP C10H12N5O10P2 in the cytosol. Nucleoside-diphosphate kinase (ATP:GDP) (EC 2.7.4.6), encoded by (lp_1058) or (lp_0242) or (lp_1897).
- H2O + Xanthosine 5'-phosphate => Phosphate + Xanthosine in the periplasm. 5'-nucleotidase (XMP) (EC 3.1.3.5), encoded by (lp_3400) or (lp_2237).
- Beta D-Galactose => D-Galactose in the cytosol. Aldose 1-epimerase (galactose) (EC 5.1.3.3), encoded by (lp_3487) or (lp_1731).
- H2O + NMN C11H14N2O8P => Phosphate + N Ribosylnicotinamide C11H15N2O5 in the cytosol. Nicotinamide ribonucleotide phosphohydrolase (EC 3.1.3.-, 3.1.3.5), encoded by lp_3400.
- 1.5 O2 + Protoporphyrinogen IX => Protoporphyrin + 3 H2O in the cytosol. Protoporphyrinogen oxidase (aerobic) (EC 1.3.3.4), encoded by lp_2377.
- Fe2+ + Protoporphyrin => 2 H+ + Protoheme C34H30FeN4O4 in the cytosol. Ferrochelatase (EC 4.99.1.1), encoded by (lp_3430) or (lp_1296).
- 3 H2O + GTP C10H12N5O14P3 => Formate + 2,5-Diamino-6-(ribosylamino)-4-(3H)-pyrimidinone 5'-phosphate + Diphosphate + 2 H+ in the cytosol. GTP cyclohydrolase II (25drapp) (EC 3.5.4.25), encoded by lp_1437.
- Alpha-D-Ribose 5-phosphate <=> D-Ribulose 5-phosphate in the cytosol. Ribose-5-phosphate isomerase (EC 5.3.1.6), encoded by lp_0602.
- D-Ribulose 5-phosphate => 3,4-dihydroxy-2-butanone 4-phosphate + Formate + H+ in the cytosol. 3,4-Dihydroxy-2-butanone-4-phosphate synthase (EC 4.1.99.12), encoded by lp_1437.
- 4-(1-D-Ribitylamino)-5-aminouracil + 3,4-dihydroxy-2-butanone 4-phosphate => 6,7-Dimethyl-8-(1-D-ribityl)lumazine + 2 H2O + Phosphate in the cytosol. Riboflavin synthase (EC 2.5.1.78, 2.5.1.9), encoded by lp_1438 and lp_1436.
- 2 6,7-Dimethyl-8-(1-D-ribityl)lumazine => Riboflavin C17H20N4O6 + 4-(1-D-Ribitylamino)-5-aminouracil in the cytosol. Riboflavin synthase (EC 2.5.1.9), encoded by lp_1438 and lp_1436.
- ATP C10H12N5O13P3 + Riboflavin C17H20N4O6 => H+ + FMN C17H19N4O9P + ADP C10H12N5O10P2 in the cytosol. Riboflavin kinase (EC 2.7.1.26), encoded by (lp_0850) or (lp_2031).
- ATP C10H12N5O13P3 + FMN C17H19N4O9P + H+ => FAD + Diphosphate in the cytosol. FMN adenylyltransferase (EC 2.7.7.2), encoded by (lp_0850) or (lp_2031).
- FMN C17H19N4O9P + ATP C10H12N5O13P3 + 2 H+ => FAD + Diphosphate in the cytosol. ATP:FMN adenylyltransferase (EC 2.7.7.2), encoded by (lp_0850) or (lp_2031).
- D-Ribulose 5-phosphate <=> D-Xylulose 5-phosphate in the cytosol. Ribulose 5-phosphate 3-epimerase (EC 5.1.3.1), encoded by lp_1621.
- R Mevalonate C6H11O4 + ATP C10H12N5O13P3 => H+ + ADP C10H12N5O10P2 + R 5 Phosphomevalonate C6H10O7P in the cytosol. Mevalonate kinase  atp (EC 2.7.1.36), encoded by lp_1735.
- DUDP C9H11N2O11P2 + ATP C10H12N5O13P3 <=> ADP C10H12N5O10P2 + DUTP C9H11N2O14P3 in the cytosol. Nucleoside-diphosphate kinase (ATP:dUDP) (EC 2.7.4.6), encoded by (lp_1058) or (lp_0242).
- NAD+ + Dihydrolipolprotein H2S2X => H+ + Lipoylprotein S2X + NADH in the cytosol. Glycine-cleavage complex (EC 1.8.1.4), encoded by lp_2151.
- H2O + NAD+ + Indole 3 acetaldehyde C10H9NO => Indole 3 acetate C10H8NO2 + 2 H+ + NADH in the cytosol. Aldehyde dehydrogenase (indole-3-acetaldehyde, NAD) (EC 1.2.1.3), encoded by lp_0047.
- Alpha D-glucose <=> D-Glucose in the cytosol. Aldose 1-epimerase (EC 5.1.3.3), encoded by (lp_3487) or (lp_1731).
- H2O + Tetradecanoyl-CoA (n-C14:0CoA) => H+ + Tetradecanoate (n-C14:0) + CoA in the cytosol. Fatty-acid-CoA thioesterase (tetradecanoate) (EC 3.1.2.2), encoded by lp_1686.
- H2O + UMP C9H11N2O9P => Uridine + Phosphate in the cytosol. 5'-nucleotidase (UMP) (EC 3.1.3.5), encoded by (lp_2879) or (lp_2235) or (lp_3400).
- ATP C10H12N5O13P3 + D-Gluconate => 6-Phospho-D-gluconate + ADP C10H12N5O10P2 + H+ in the cytosol. Gluconokinase (EC 2.7.1.12), encoded by lp_1250.
- 6-Phospho-D-gluconate + NADP+ => CO2 + NADPH + D-Ribulose 5-phosphate in the cytosol. Phosphogluconate dehydrogenase (EC 1.1.1.351, 1.1.1.44), encoded by (lp_1251) or (lp_1541).
- N2-Acetyl-L-ornithine + H2O => Ornithine + Acetate in the cytosol. Acetylornithine deacetylase (EC 3.5.1.14, 3.5.1.16), encoded by (lp_2855) or (lp_1923) or (lp_1664).
- Ornithine + Carbamoyl phosphate <=> H+ + Phosphate + L-Citrulline in the cytosol. Ornithine carbamoyltransferase (EC 2.1.3.3), encoded by lp_0532.
- ATP C10H12N5O13P3 + L-Citrulline + L-Aspartate => N(omega)-(L-Arginino)succinate + AMP C10H12N5O7P + H+ + Diphosphate in the cytosol. Argininosuccinate synthase (EC 6.3.4.5), encoded by (lp_0775) or (lp_0776).
- NADH + H+ + L-Glutamate 5-phosphate => Phosphate + NAD+ + L-Glutamate 5-semialdehyde in the cytosol. Glutamate 5 semialdehyde dehydrogenase (EC 1.2.1.41), encoded by lp_0017.
- AMP C10H12N5O7P + Inorganic triphosphate <=> Diphosphate + ADP C10H12N5O10P2 in the cytosol. Adenylate kinase (Inorganic triphosphate) (EC 2.7.4.3), encoded by lp_1058.
- H2O + UMP C9H11N2O9P => Phosphate + Uridine in the periplasm. 5'-nucleotidase (UMP) (EC 3.1.3.5), encoded by (lp_3400) or (lp_2237).
- H2O + O-Phospho-4-hydroxy-L-threonine => Phosphate + 4-Hydroxy-L-threonine in the cytosol. 4-Hydroxy-L-threonine synthase (EC 4.2.3, 4.2.3.1), encoded by lp_2758.
- NAD+ + H2O + N4 Acetylaminobutanal C6H11NO2 => 4 Acetamidobutanoate C6H10NO3 + 2 H+ + NADH in the cytosol. N4 AcetylaminobutanalNAD oxidoreductase (EC 1.2.1.3), encoded by lp_0047.
- Beta D-Galactose => D-Galactose in the periplasm. Aldose-1-epimerase (EC 5.1.3.3), encoded by (lp_0826) or (lp_3487) or (lp_1731).
- NAD+ + Choline C5H14NO => Betaine aldehyde + NADH + H+ in the cytosol. Choline dehydrogenase (EC 1.1.1, 1.1.1.1), encoded by (lp_3662) or (lp_3051).
- H2O + AMP C10H12N5O7P => Phosphate + Adenosine in the periplasm. 5'-nucleotidase (AMP) (EC 3.1.3.5), encoded by (lp_3400) or (lp_2237).
- GDP-D-mannose + H2O => GMP C10H12N5O8P + 2 H+ + D-Mannose 1-phosphate in the cytosol. GDP-mannose phyrophosphatase (EC 3.6.1.-, 3.6.1.21), encoded by (lp_2762) or (lp_2183).
- H2O + GMP C10H12N5O8P => Guanosine + Phosphate in the cytosol. 5'-nucleotidase (GMP) (EC 3.1.3.5), encoded by (lp_2235) or (lp_3400).
- D-Mannose 1-phosphate <=> D-Mannose 6-phosphate in the cytosol. Phosphomannomutase (EC 5.4.2.8), encoded by (lp_0764) or (lp_0820).
- NADPH + 5-Amino-6-(5'-phosphoribosylamino)uracil + H+ => 5-Amino-6-(5'-phosphoribitylamino)uracil + NADP+ in the cytosol. 5-amino-6-(5-phosphoribosylamino)uracil reductase (EC 1.1.1.193), encoded by lp_1438 and lp_1436.
- 5-Amino-6-(5'-phosphoribitylamino)uracil + H2O => 4-(1-D-Ribitylamino)-5-aminouracil + Phosphate in the cytosol. Pyrimidine phosphatase (EC 3.1.3.-, 3.1.3.104), encoded by (lp_0395) or (lp_2913) or (lp_1438 and lp_1436).
- ATP C10H12N5O13P3 + Alpha-D-Ribose 5-phosphate <=> AMP C10H12N5O7P + H+ + 5-Phospho-alpha-D-ribose 1-diphosphate in the cytosol. Phosphoribosylpyrophosphate synthetase (EC 2.7.6.1), encoded by (lp_0471) or (lp_2166).
- Guanine + 5-Phospho-alpha-D-ribose 1-diphosphate => GMP C10H12N5O8P + Diphosphate in the cytosol. Guanine phosphoribosyltransferase (EC 2.4.2.22, 2.4.2.7, 2.4.2.8), encoded by (lp_2086) or (lp_0546).
- ATP C10H12N5O13P3 + 5-Phospho-alpha-D-ribose 1-diphosphate => Diphosphate + 1-(5-Phosphoribosyl)-ATP in the cytosol. ATP phosphoribosyltransferase (EC 2.4.2.17), encoded by lp_2560.
- 1-(5-Phosphoribosyl)-ATP + H2O => H+ + Diphosphate + 1-(5-Phosphoribosyl)-AMP in the cytosol. Phosphoribosyl-ATP pyrophosphatase (EC 3.6.1.31), encoded by (lp_2553) or (lp_2552).
- 1-(5-Phosphoribosyl)-AMP + H2O => 1-(5-Phosphoribosyl)-5-[(5-phosphoribosylamino)methylideneamino]imidazole-4-carboxamide in the cytosol. Phosphoribosyl-AMP cyclohydrolase (EC 3.5.4.19), encoded by lp_2553.
- 1-(5-Phosphoribosyl)-5-[(5-phosphoribosylamino)methylideneamino]imidazole-4-carboxamide <=> 5-[(5-phospho-1-deoxyribulos-1-ylamino)methylideneamino]-1-(5-phosphoribosyl)imidazole-4-carboxamide in the cytosol. 1-(5-phosphoribosyl)-5-[(5-phosphoribosylamino)methylideneamino)imidazole-4-carboxamide isomerase (EC 5.3.1.16), encoded by lp_2556.
- L-Glutamine + 5-[(5-phospho-1-deoxyribulos-1-ylamino)methylideneamino]-1-(5-phosphoribosyl)imidazole-4-carboxamide => D-erythro-1-(Imidazol-4-yl)glycerol 3-phosphate + H+ + 5-Amino-1-(5-Phospho-D-ribosyl)imidazole-4-carboxamide + L-Glutamate in the cytosol. Imidazole-glycerol-3-phosphate synthase (EC 2.4.2.-, 4.1.3.-, 4.3.2.), encoded by (lp_2554 and lp_2557) or (lp_2557) or (lp_2554).
- D-erythro-1-(Imidazol-4-yl)glycerol 3-phosphate => H2O + 3-(Imidazol-4-yl)-2-oxopropyl phosphate in the cytosol. Imidazoleglycerol-phosphate dehydratase (EC 4.2.1.19), encoded by lp_2558.
- Hypoxanthine + 5-Phospho-alpha-D-ribose 1-diphosphate => IMP C10H11N4O8P + Diphosphate in the cytosol. Hypoxanthine phosphoribosyltransferase (Hypoxanthine) (EC 2.4.2.8), encoded by lp_0546.
- H2O + IMP C10H11N4O8P => Inosine + Phosphate in the cytosol. 5'-nucleotidase (IMP) (EC 3.1.3.5, 3.1.3.99), encoded by lp_3400.
- H2O + IMP C10H11N4O8P + NAD+ => Xanthosine 5'-phosphate + NADH + H+ in the cytosol. IMP dehydrogenase (EC 1.1.1.205), encoded by (lp_3271) or (lp_3194).
- 5-Phospho-alpha-D-ribose 1-diphosphate + L-Glutamine + H2O => Diphosphate + L-Glutamate + 5-Phospho-beta-D-ribosylamine in the cytosol. Glutamine phosphoribosyldiphosphate amidotransferase (EC 2.4.2.14), encoded by (lp_2557) or (lp_2723).
- ATP C10H12N5O13P3 + DCDP C9H12N3O10P2 <=> ADP C10H12N5O10P2 + DCTP C9H12N3O13P3 in the cytosol. Nucleoside-diphosphate kinase (ATP:dCDP) (EC 2.7.4.6), encoded by (lp_1058) or (lp_0242).
- H2O + Nicotinate D-ribonucleotide => Nicotinate D-ribonucleoside + Phosphate in the cytosol. 5'-nucleotidase (EC 3.1.3.-, 3.1.3.5), encoded by lp_3400.
- Cis-tetradec-7-enoyl-[acyl-carrier protein] (n-C14:1) + 1-tetradec-7-enoyl-sn-glycerol 3-phosphate => Acyl carrier protein + 1,2-ditetradec-7-enoyl-sn-glycerol 3-phosphate in the cytosol. 1-tetradec-7-enoyl-sn-glycerol 3-phosphate O-acyltransferase (n-C14:1) (EC 2.3.1.51), encoded by lp_2060.
- 4-Aminobutanal + H2O + NAD+ => 2 H+ + 4-Aminobutanoate + NADH in the cytosol. Aminobutyraldehyde dehydrogenase (EC 1.2.1.-, 1.2.1.19, 1.2.1.3), encoded by (lp_0047) or (lp_3092).
- NADPH + Biliverdin cytosol + H+ => Bilirubin cytosol + NADP+ in the cytosol. Nad(p)h biliverdin reductase (EC 1.3.1.24), encoded by (lp_3606) or (lp_3605) or (lp_3612) or (lp_3608).
- Imidazole-4-acetaldehyde + NAD+ + H2O => NADH + Imidazole-4-acetate + 2 H+ in the cytosol. Imidazole acetaldeyde dehydrogenase (EC 1.2.1.3), encoded by lp_0047.
- H+ + Mercaptopyruvate + NADH <=> NAD+ + 3-Mercaptolactate in the cytosol. 3-Mercaptolactate:NAD+ oxidoreductase irreversible (EC 1.1.1.27), encoded by (lp_0537) or (lp_1101).
- L-Serine => Ammonium + Pyruvate in the cytosol. L-serine deaminase (EC 4.3.1.15, 4.3.1.17, 4.3.1.19), encoded by lp_0505 and lp_0506.
- L-Glutamate 5-phosphate + H+ + NADPH => L-Glutamate 5-semialdehyde + NADP+ + Phosphate in the cytosol. Glutamate-5-semialdehyde dehydrogenase (EC 1.2.1.41), encoded by lp_0017.
- L-Glutamate 1-semialdehyde <=> 5-Amino-4-oxopentanoate in the cytosol. Glutamate-1-semialdehyde aminotransferase (EC 5.4.3.8), encoded by lp_0531.
- 2-succinyl-5-enolpyruvyl-6-hydroxy-3-cyclohexene-1-carboxylate => 2-Succinyl-6-hydroxy-2,4-cyclohexadiene-1-carboxylate + Pyruvate in the cytosol. 2-succinyl-6-hydroxy-2,4-cyclohexadiene 1-carboxylate synthase (EC 4.2.99.20), encoded by lp_0122.
- 2-Phosphoglycolate + H2O => Glycolate C2H3O3 + Phosphate in the cytosol. Phosphoglycolate phosphatase (EC 3.1.3.18), encoded by (lp_3544) or (lp_0872) or (lp_1932) or (lp_3078).
- Glycolate C2H3O3 + O2 => Glyoxylate + Hydrogen peroxide in the cytosol. Glycolate oxidase (EC 1.1.3.15), encoded by lp_0291.
- NADPH + Glyoxylate + H+ => Glycolate C2H3O3 + NADP+ in the cytosol. Glycolate dehydrogenase (NADP) (EC 1.1.1.79), encoded by lp_0785.
- Glyoxylate + NADH + H+ => Glycolate C2H3O3 + NAD+ in the cytosol. Glycolate dehydrogenase (NAD) (EC 1.1.1.26, 1.1.1.29, 1.1.1.79), encoded by (lp_0785) or (lp_2548).
- 2-Dehydropantoate + H+ + NADPH => NADP+ + (R)-Pantoate in the cytosol. 2-dehydropantoate 2-reductase (EC 1.1.1.169), encoded by (lp_2532) or (lp_2788).
- ATP C10H12N5O13P3 + Beta-Alanine + (R)-Pantoate => AMP C10H12N5O7P + H+ + (R)-Pantothenate + Diphosphate in the cytosol. Pantothenate synthase (EC 6.3.2.1), encoded by lp_1883.
- H2O + ATP C10H12N5O13P3 + Selenomethionine => Phosphate + Diphosphate + Se-Adenosylselenomethionine in the cytosol. Selenomethionine adenosyltransferase (EC 2.5.1.6), encoded by lp_1301.
- NAD+ + 3-Hydroxy-2-methylpropanoate => (S)-Methylmalonate semialdehyde + H+ + NADH in the cytosol. 3-hydroxyisobutyrate dehydrogenase (EC 1.1.1.35), encoded by lp_2548.
- ATP C10H12N5O13P3 + D-Glucose => H+ + ADP C10H12N5O10P2 + D-Glucose 6-phosphate in the cytosol. Hexokinase (D-glucose:ATP) (EC 2.7.1.1, 2.7.1.2), encoded by lp_1573.
- D-Glucose 6-phosphate + NADP+ <=> NADPH + 6-phospho-D-glucono-1,5-lactone + H+ in the cytosol. Glucose 6-phosphate dehydrogenase (EC 1.1.1.363, 1.1.1.49), encoded by lp_2681.
- 6-phospho-D-glucono-1,5-lactone + H2O => 6-Phospho-D-gluconate + H+ in the cytosol. 6-phosphogluconolactonase (EC 3.1.1.31), encoded by (lp_0226) or (lp_2219).
- D-Glucose 1-phosphate <=> D-Glucose 6-phosphate in the cytosol. Phosphoglucomutase (EC 5.4.2.2, 5.4.2.5, 5.4.2.8), encoded by (lp_0764) or (lp_0027) or (lp_0066) or (lp_0820).
- D-Glucose 6-phosphate <=> Beta D glucose 6 phosphate C6H11O9P in the cytosol. Glucose 6 phosphate isomerase (EC 5.1.3.15, 5.3.1.9), encoded by lp_2502.
- Beta D glucose 6 phosphate C6H11O9P + NADP+ => NADPH + 6-phospho-D-glucono-1,5-lactone + H+ in the cytosol. Beta-D-Glucose-6-phosphate NADP+ 1-oxoreductase (EC 1.1.1.363, 1.1.1.49), encoded by lp_2681.
- GMP C10H12N5O8P + H2O => Phosphate + Guanosine in the periplasm. 5'-nucleotidase (GMP) (EC 3.1.3.5), encoded by (lp_3400) or (lp_2237).
- H+ + 1-hydroxy-2-methyl-2-(E)-butenyl 4-diphosphate + NADH => Dimethylallyl diphosphate + H2O + NAD+ in the cytosol. 1-hydroxy-2-methyl-2-(E)-butenyl 4-diphosphate reductase (dmpp) (EC 1.17.1.2), encoded by lp_1882.
- CoA + 2 NADP+ + R Mevalonate C6H11O4 <=> 2 H+ + 2 NADPH + Hydroxymethylglutaryl CoA C27H39N7O20P3S in the cytosol. Hydroxymethylglutaryl CoA reductase (EC 1.1.1.34), encoded by lp_0447.
- ATP C10H12N5O13P3 + DTDP C10H13N2O11P2 <=> ADP C10H12N5O10P2 + DTTP C10H13N2O14P3 in the cytosol. Nucleoside-diphosphate kinase (ATP:dTDP) (EC 2.7.4.6), encoded by (lp_1058) or (lp_0242).
- L-Asparagine + H2O => L-Aspartate + Ammonium in the periplasm. L-asparaginase (EC 3.5.1.1, 3.5.1.38, 3.5.5.4), encoded by lp_2738.
- 3,4-Dihydroxymandelaldehyde + H+ + NADH <=> NAD+ + 3,4-Dihydroxyphenylethyleneglycol in the cytosol. 3,4-Dihydroxyphenylethyleneglycol NAD+ oxidoreductase (EC 1.1.1.1), encoded by lp_3054.
- 1,2-Diacyl-sn-glycerol (dihexadecanoyl, n-C16:0) + ATP C10H12N5O13P3 => ADP C10H12N5O10P2 + 1,2-dihexadecanoyl-sn-glycerol 3-phosphate + H+ in the cytosol. Diacylglycerol kinase (n-C16:0) (EC 2.7.1.107), encoded by (lp_1968) or (lp_1150).
- H2O + IMP C10H11N4O8P => Inosine + Phosphate in the periplasm. 5'-nucleotidase (IMP) (EC 3.1.3.5, 3.1.3.99), encoded by (lp_3400) or (lp_2237).
- H2O + Isochorismate => 2,3-Dihydro-2,3-dihydroxybenzoate + Pyruvate in the cytosol. Isochorismatase (EC 3.3.2.1), encoded by lp_2612.
- ATP C10H12N5O13P3 + DGDP C10H12N5O10P2 <=> ADP C10H12N5O10P2 + DGTP C10H12N5O13P3 in the cytosol. Nucleoside-diphosphate kinase (ATP:dGDP) (EC 2.7.4.6), encoded by (lp_1058) or (lp_0242).
- DIDP; 2'-deoxyinosine-5'-diphosphate(3-) + ATP C10H12N5O13P3 <=> ADP C10H12N5O10P2 + DITP(4-) in the cytosol. Nucleoside-diphosphate kinase (ATP dIDP) (EC 2.7.4.6), encoded by lp_0242.
- Maltoheptaose + Phosphate <=> D-Glucose 1-phosphate + Maltohexaose in the cytosol. Maltodextrin phosphorylase (maltoheptaose) (EC 2.4.1.1), encoded by lp_0024.
- ATP C10H12N5O13P3 + D-Glucose 1-phosphate + H+ => ADPglucose C16H23N5O15P2 + Diphosphate in the cytosol. Glucose-1-phosphate adenylyltransferase (EC 2.7.7.27), encoded by (lp_0021 and lp_0022) or (lp_0021) or (lp_0022) or (lp_0757).
- ADPglucose C16H23N5O15P2 => ADP C10H12N5O10P2 + Glycogen C6H10O5 + H+ in the cytosol. Glycogen synthase (ADPGlc) (EC 2.4.1.21), encoded by lp_0020 and lp_0023.
- Glycogen C6H10O5 => Branching glycogen in the cytosol. 1,4-alpha-glucan branching enzyme (glycogen -> bglycogen) (EC 2.4.1.18), encoded by lp_0020.
- Branching glycogen + Phosphate => D-Glucose 1-phosphate in the cytosol. Glycogen phosphorylase (EC 2.4.1.1), encoded by lp_0024.
- Phosphate + Maltopentaose <=> D-Glucose 1-phosphate + Maltotetraose in the cytosol. Maltodextrin phosphorylase (maltopentaose) (EC 2.4.1.1), encoded by lp_0024.
- Phosphate + Maltohexaose <=> Maltopentaose + D-Glucose 1-phosphate in the cytosol. Maltodextrin phosphorylase (maltohexaose) (EC 2.4.1.1), encoded by lp_0024.
- ADPglucose C16H23N5O15P2 + H2O => AMP C10H12N5O7P + D-Glucose 1-phosphate + 2 H+ in the cytosol. ADPglucose diphosphatase (EC 3.6.1.13, 3.6.1.21, 3.6.1.9), encoded by (lp_2762) or (lp_2183).
- FAD + L-Proline => 1-Pyrroline-5-carboxylate + H+ + FADH2 in the cytosol. Proline dehydrogenase (EC 1.5.-.-, 1.5.99.8), encoded by lp_3092.
- NADPH + 2 H+ + 1-Pyrroline-5-carboxylate => NADP+ + L-Proline in the cytosol. Pyrroline-5-carboxylate reductase (EC 1.5.1.2), encoded by lp_0561.
- 1-Pyrroline-5-carboxylate + 2 H+ + NADH => NAD+ + L-Proline in the cytosol. Pyrroline-5-carboxylate reductase(nadh) (EC 1.5.1.2, 1.5.99.8), encoded by lp_0561.
- L-Threonine => 2-Oxobutanoate + Ammonium in the cytosol. L-threonine deaminase (EC 4.3.1.19), encoded by (lp_2776) or (lp_0506).
- L-Aspartate 4-semialdehyde + NADH + H+ <=> L-Homoserine + NAD+ in the cytosol. Homoserine dehydrogenase  NADH   irreversible (EC 1.1.1.3), encoded by (lp_0571) or (lp_2535).
- ATP C10H12N5O13P3 + L-Homoserine => ADP C10H12N5O10P2 + H+ + O-Phospho-L-homoserine in the cytosol. Homoserine kinase (EC 2.7.1.39), encoded by lp_0572.
- O-Phospho-L-homoserine + H2O => Phosphate + L-Threonine in the cytosol. Threonine synthase (EC 4.2.3.1), encoded by lp_2758.
- L-Threonine => Acetaldehyde + Glycine in the cytosol. Threonine aldolase (EC 4.1.2.48, 4.1.2.5), encoded by lp_2375.
- L-Homoserine + NADP+ <=> L-Aspartate 4-semialdehyde + H+ + NADPH in the cytosol. Homoserine dehydrogenase (NADPH) (EC 1.1.1.3), encoded by (lp_0571) or (lp_0979) or (lp_2535) or (lp_2308).
- L-Aspartate 4-semialdehyde + Phosphate + NADP+ <=> 4-Phospho-L-aspartate + NADPH + H+ in the cytosol. Aspartate-semialdehyde dehydrogenase (EC 1.2.1.11), encoded by (lp_1346) or (lp_2570).
- L-Aspartate + ATP C10H12N5O13P3 <=> ADP C10H12N5O10P2 + 4-Phospho-L-aspartate in the cytosol. Aspartate kinase (EC 2.7.2.4), encoded by (lp_0571) or (lp_0979) or (lp_2535) or (lp_2308).
- NAD+ + Trans 4 Hydroxy L proline C5H9NO3 <=> 2 H+ + NADH + L 1 Pyrroline 3 hydroxy 5 carboxylate C5H6NO3 in the cytosol. Trans-4-Hydroxy-L-proline:NAD+ 5-oxidoreductase Arginine and proline metabolism EC:1.5.1.2 (EC 1.5.1.12), encoded by lp_3092.
- 2 H+ + L 1 Pyrroline 3 hydroxy 5 carboxylate C5H6NO3 + NADPH => NADP+ + Trans 4 Hydroxy L proline C5H9NO3 in the cytosol. L hydroxyproline reductase  NADP (EC 1.5.1.12, 1.5.1.2), encoded by lp_0561.
- 2 H+ + NADH + L 1 Pyrroline 3 hydroxy 5 carboxylate C5H6NO3 => NAD+ + Trans 4 Hydroxy L proline C5H9NO3 in the cytosol. L hydroxyproline reductase  NAD (EC 1.5.1.12, 1.5.1.2), encoded by lp_0561.
- L-Glutamine + H2O + L-Aspartate + ATP C10H12N5O13P3 => AMP C10H12N5O7P + L-Asparagine + L-Glutamate + H+ + Diphosphate in the cytosol. Asparagine synthase (glutamine-hydrolysing) (EC 6.3.5.4), encoded by (lp_3085) or (lp_0980) or (lp_1147 and lp_1148 and lp_1149 and lp_1980) or (lp_2723).
- L-Asparagine + H2O => L-Aspartate + Ammonium in the cytosol. L-asparaginase (EC 3.5.1.1, 3.5.1.38, 3.5.5.4), encoded by lp_2738.
- L-Aspartate + ATP C10H12N5O13P3 + Ammonium => L-Asparagine + AMP C10H12N5O7P + Diphosphate + H+ in the cytosol. Asparagine synthetase (EC 6.3.1.1, 6.3.5.4), encoded by (lp_3085) or (lp_0980) or (lp_0957) or (lp_2738).
- H+ + L-Aspartate => Beta-Alanine + CO2 in the cytosol. Aspartate 1-decarboxylase (EC 4.1.1.11, 4.1.1.15), encoded by lp_0579.

Subsystem: map01110